ecModel_batch (Yeast-Species-GEMs, ec_yHMPu5000034710_Kluyveromyces_dobzhanskii_GEM): Reactions with no subsystem (part 9 of 17)
Organism: an organism that the file does not name
3327 reactions and 607 genes.

1744. tetracosanoyl-CoA transport, lipid particle-cytoplasm (reversible) (r_3599_REV)
   tetracosanoyl-CoA [cytoplasm] => tetracosanoyl-CoA [lipid particle]

1745. fatty-acid--CoA ligase (lignoceric acid), lipid particle (reversible) (r_2217_REV)
   diphosphate + AMP + tetracosanoyl-CoA => coenzyme A + ATP + lignoceric acid  (lipid particle)
   Genes: FAT1

1746. lignoceric acid transport, ER membrane-lipid particle (reversible) (r_3683_REV)
   lignoceric acid [lipid particle] => lignoceric acid [endoplasmic reticulum membrane]

1747. lignoceric acid transport, ER membrane-ER (r_3937)
   lignoceric acid [endoplasmic reticulum membrane] => lignoceric acid [endoplasmic reticulum]

1748. lignoceric acid transport, ER membrane-ER (reversible) (r_3937_REV)
   lignoceric acid [endoplasmic reticulum] => lignoceric acid [endoplasmic reticulum membrane]

1749. lignoceric acid transport, cell envelope-ER membrane (reversible) (r_3901_REV)
   lignoceric acid [endoplasmic reticulum membrane] => lignoceric acid [cell envelope]

1750. lignoceric acid transport, cell envelope-ER membrane (r_3901)
   lignoceric acid [cell envelope] => lignoceric acid [endoplasmic reticulum membrane]

1751. tetracosanoyl-CoA transport, cell envelope-cytoplasm (reversible) (r_3614_REV)
   tetracosanoyl-CoA [cytoplasm] => tetracosanoyl-CoA [cell envelope]

1752. tetracosanoyl-CoA transport, cell envelope-cytoplasm (r_3614)
   tetracosanoyl-CoA [cell envelope] => tetracosanoyl-CoA [cytoplasm]

1753. fatty-acid--CoA ligase (cerotic acid), ER membrane (r_2215)
   coenzyme A + ATP + cerotic acid => hexacosanoyl-CoA + AMP + diphosphate  (endoplasmic reticulum membrane)
   Genes: FAT1

1754. fatty-acid--CoA ligase (cerotic acid), ER membrane (reversible) (r_2215_REV)
   hexacosanoyl-CoA + AMP + diphosphate => coenzyme A + ATP + cerotic acid  (endoplasmic reticulum membrane)
   Genes: FAT1

1755. cerotic acid transport, ER membrane-lipid particle (r_3684)
   cerotic acid [endoplasmic reticulum membrane] => cerotic acid [lipid particle]

1756. fatty-acid--CoA ligase (cerotic acid), lipid particle (r_2218)
   coenzyme A + ATP + cerotic acid => diphosphate + AMP + hexacosanoyl-CoA  (lipid particle)
   Genes: FAT1

1757. hexacosanoyl-CoA transport, lipid particle-cytoplasm (r_3600)
   hexacosanoyl-CoA [lipid particle] => hexacosanoyl-CoA [cytoplasm]

1758. hexacosanoyl-CoA transport (r_1833)
   hexacosanoyl-CoA [cytoplasm] => hexacosanoyl-CoA [endoplasmic reticulum]

1759. hexacosanoyl-CoA transport (reversible) (r_1833_REV)
   hexacosanoyl-CoA [endoplasmic reticulum] => hexacosanoyl-CoA [cytoplasm]

1760. hexacosanoyl-CoA transport, cytoplasm-ER membrane (r_3524)
   hexacosanoyl-CoA [cytoplasm] => hexacosanoyl-CoA [endoplasmic reticulum membrane]

1761. hexacosanoyl-CoA transport, cytoplasm-ER membrane (reversible) (r_3524_REV)
   hexacosanoyl-CoA [endoplasmic reticulum membrane] => hexacosanoyl-CoA [cytoplasm]

1762. hexacosanoyl-CoA transport, lipid particle-cytoplasm (reversible) (r_3600_REV)
   hexacosanoyl-CoA [cytoplasm] => hexacosanoyl-CoA [lipid particle]

1763. fatty-acid--CoA ligase (cerotic acid), lipid particle (reversible) (r_2218_REV)
   diphosphate + AMP + hexacosanoyl-CoA => coenzyme A + ATP + cerotic acid  (lipid particle)
   Genes: FAT1

1764. cerotic acid transport, ER membrane-lipid particle (reversible) (r_3684_REV)
   cerotic acid [lipid particle] => cerotic acid [endoplasmic reticulum membrane]

1765. cerotic acid transport, ER membrane-ER (r_3938)
   cerotic acid [endoplasmic reticulum membrane] => cerotic acid [endoplasmic reticulum]

1766. cerotic acid transport, ER membrane-ER (reversible) (r_3938_REV)
   cerotic acid [endoplasmic reticulum] => cerotic acid [endoplasmic reticulum membrane]

1767. cerotic acid transport, cell envelope-ER membrane (reversible) (r_3902_REV)
   cerotic acid [endoplasmic reticulum membrane] => cerotic acid [cell envelope]

1768. cerotic acid transport, cell envelope-ER membrane (r_3902)
   cerotic acid [cell envelope] => cerotic acid [endoplasmic reticulum membrane]

1769. hexacosanoyl-CoA transport, cell envelope-cytoplasm (reversible) (r_3615_REV)
   hexacosanoyl-CoA [cytoplasm] => hexacosanoyl-CoA [cell envelope]

1770. hexacosanoyl-CoA transport, cell envelope-cytoplasm (r_3615)
   hexacosanoyl-CoA [cell envelope] => hexacosanoyl-CoA [cytoplasm]

1771. lysoPI acyltransferase (1-18:0, 2-16:1), ER membrane (r_2462), EC 2.3.-.-
   stearoyl-CoA + sn-2-acyl-1-lysophosphatidylinositol (16:1) => coenzyme A + 1-phosphatidyl-1D-myo-inositol (1-18:0, 2-16:1)  (endoplasmic reticulum membrane)
   Genes: CST26

1772. 1-phosphatidyl-1D-myo-inositol (1-18:0, 2-16:1) transport, ER membrane-Golgi membrane (r_3807)
   1-phosphatidyl-1D-myo-inositol (1-18:0, 2-16:1) [endoplasmic reticulum membrane] => 1-phosphatidyl-1D-myo-inositol (1-18:0, 2-16:1) [Golgi membrane]

1773. inositolphosphotransferase (PI (1-18:0, 2-16:1) MIPC-A (C24)) (r_3350), EC 2.-.-.-
   mannosylinositol phosphorylceramide A (C24) [Golgi] + 1-phosphatidyl-1D-myo-inositol (1-18:0, 2-16:1) [Golgi membrane] => inositol phosphomannosylinositol phosphoceramide A (C24) [Golgi] + diglyceride (1-18:0, 2-16:1) [Golgi membrane]
   Genes: IPT1

1774. inositol phosphomannosylinositol phosphoceramide A (C24) [Golgi] SLIME rxn (r_1479)
   inositol phosphomannosylinositol phosphoceramide A (C24) [Golgi] => 1.29853 inositol phosphomannosylinositol phosphoceramide backbone [Golgi] + 0.284483 C18:0 chain [cytoplasm] + 0.368644 C24:0 chain [cytoplasm]

1775. inositol phosphomannosylinositol phosphoceramide transport (r_4052)
   inositol phosphomannosylinositol phosphoceramide backbone [Golgi] => inositol phosphomannosylinositol phosphoceramide backbone [cytoplasm]

1776. M(IP)2C transport (r_1920)
   inositol phosphomannosylinositol phosphoceramide A (C24) [Golgi] => inositol phosphomannosylinositol phosphoceramide A (C24) [endoplasmic reticulum]

1777. M(IP)2C transport (reversible) (r_1920_REV)
   inositol phosphomannosylinositol phosphoceramide A (C24) [endoplasmic reticulum] => inositol phosphomannosylinositol phosphoceramide A (C24) [Golgi]

1778. inositolphosphotransferase (PI (1-18:0, 2-16:1) MIPC-A (C26)) (r_3358), EC 2.-.-.-
   mannosylinositol phosphorylceramide A (C26) [Golgi] + 1-phosphatidyl-1D-myo-inositol (1-18:0, 2-16:1) [Golgi membrane] => inositol phosphomannosylinositol phosphoceramide A (C26) [Golgi] + diglyceride (1-18:0, 2-16:1) [Golgi membrane]
   Genes: IPT1

1779. inositol phosphomannosylinositol phosphoceramide A (C26) [Golgi] SLIME rxn (r_1480)
   inositol phosphomannosylinositol phosphoceramide A (C26) [Golgi] => 1.32658 inositol phosphomannosylinositol phosphoceramide backbone [Golgi] + 0.284483 C18:0 chain [cytoplasm] + 0.396698 C26:0 chain [cytoplasm]

1780. M(IP)2C transport (r_1925)
   inositol phosphomannosylinositol phosphoceramide A (C26) [Golgi] => inositol phosphomannosylinositol phosphoceramide A (C26) [endoplasmic reticulum]

1781. M(IP)2C transport (reversible) (r_1925_REV)
   inositol phosphomannosylinositol phosphoceramide A (C26) [endoplasmic reticulum] => inositol phosphomannosylinositol phosphoceramide A (C26) [Golgi]

1782. inositolphosphotransferase (PI (1-18:0, 2-16:1) MIPC-B' (C24)) (r_3366), EC 2.-.-.-
   mannosylinositol phosphorylceramide B' (C24) [Golgi] + 1-phosphatidyl-1D-myo-inositol (1-18:0, 2-16:1) [Golgi membrane] => inositol phosphomannosylinositol phosphoceramide B' (C24) [Golgi] + diglyceride (1-18:0, 2-16:1) [Golgi membrane]
   Genes: IPT1

1783. inositol phosphomannosylinositol phosphoceramide B' (C24) [Golgi] SLIME rxn (r_1481)
   inositol phosphomannosylinositol phosphoceramide B' (C24) [Golgi] => 1.31453 inositol phosphomannosylinositol phosphoceramide backbone [Golgi] + 0.284483 C18:0 chain [cytoplasm] + 0.368644 C24:0 chain [cytoplasm]

1784. M(IP)2C transport (r_1922)
   inositol phosphomannosylinositol phosphoceramide B' (C24) [Golgi] => inositol phosphomannosylinositol phosphoceramide B' (C24) [endoplasmic reticulum]

1785. M(IP)2C transport (reversible) (r_1922_REV)
   inositol phosphomannosylinositol phosphoceramide B' (C24) [endoplasmic reticulum] => inositol phosphomannosylinositol phosphoceramide B' (C24) [Golgi]

1786. inositolphosphotransferase (PI (1-18:0, 2-16:1) MIPC-B' (C26)) (r_3374), EC 2.-.-.-
   mannosylinositol phosphorylceramide B' (C26) [Golgi] + 1-phosphatidyl-1D-myo-inositol (1-18:0, 2-16:1) [Golgi membrane] => inositol phosphomannosylinositol phosphoceramide B' (C26) [Golgi] + diglyceride (1-18:0, 2-16:1) [Golgi membrane]
   Genes: IPT1

1787. inositol phosphomannosylinositol phosphoceramide B' (C26) [Golgi] SLIME rxn (r_1482)
   inositol phosphomannosylinositol phosphoceramide B' (C26) [Golgi] => 1.34258 inositol phosphomannosylinositol phosphoceramide backbone [Golgi] + 0.284483 C18:0 chain [cytoplasm] + 0.396698 C26:0 chain [cytoplasm]

1788. M(IP)2C transport (r_1927)
   inositol phosphomannosylinositol phosphoceramide B' (C26) [Golgi] => inositol phosphomannosylinositol phosphoceramide B' (C26) [endoplasmic reticulum]

1789. M(IP)2C transport (reversible) (r_1927_REV)
   inositol phosphomannosylinositol phosphoceramide B' (C26) [endoplasmic reticulum] => inositol phosphomannosylinositol phosphoceramide B' (C26) [Golgi]

1790. inositolphosphotransferase (PI (1-18:0, 2-16:1) MIPC-B (C24)) (r_3382), EC 2.-.-.-
   mannosylinositol phosphorylceramide B (C24) [Golgi] + 1-phosphatidyl-1D-myo-inositol (1-18:0, 2-16:1) [Golgi membrane] => inositol phosphomannosylinositol phosphoceramide B (C24) [Golgi] + diglyceride (1-18:0, 2-16:1) [Golgi membrane]
   Genes: IPT1

1791. inositol phosphomannosylinositol phosphoceramide B (C24) [Golgi] SLIME rxn (r_1483)
   inositol phosphomannosylinositol phosphoceramide B (C24) [Golgi] => 1.31453 inositol phosphomannosylinositol phosphoceramide backbone [Golgi] + 0.284483 C18:0 chain [cytoplasm] + 0.368644 C24:0 chain [cytoplasm]

1792. M(IP)2C transport (r_1921)
   inositol phosphomannosylinositol phosphoceramide B (C24) [Golgi] => inositol phosphomannosylinositol phosphoceramide B (C24) [endoplasmic reticulum]

1793. M(IP)2C transport (reversible) (r_1921_REV)
   inositol phosphomannosylinositol phosphoceramide B (C24) [endoplasmic reticulum] => inositol phosphomannosylinositol phosphoceramide B (C24) [Golgi]

1794. inositolphosphotransferase (PI (1-18:0, 2-16:1) MIPC-B (C26)) (r_3390), EC 2.-.-.-
   mannosylinositol phosphorylceramide B (C26) [Golgi] + 1-phosphatidyl-1D-myo-inositol (1-18:0, 2-16:1) [Golgi membrane] => inositol phosphomannosylinositol phosphoceramide B (C26) [Golgi] + diglyceride (1-18:0, 2-16:1) [Golgi membrane]
   Genes: IPT1

1795. inositol phosphomannosylinositol phosphoceramide B (C26) [Golgi] SLIME rxn (r_1484)
   inositol phosphomannosylinositol phosphoceramide B (C26) [Golgi] => 1.34258 inositol phosphomannosylinositol phosphoceramide backbone [Golgi] + 0.284483 C18:0 chain [cytoplasm] + 0.396698 C26:0 chain [cytoplasm]

1796. M(IP)2C transport (r_1926)
   inositol phosphomannosylinositol phosphoceramide B (C26) [Golgi] => inositol phosphomannosylinositol phosphoceramide B (C26) [endoplasmic reticulum]

1797. M(IP)2C transport (reversible) (r_1926_REV)
   inositol phosphomannosylinositol phosphoceramide B (C26) [endoplasmic reticulum] => inositol phosphomannosylinositol phosphoceramide B (C26) [Golgi]

1798. inositolphosphotransferase (PI (1-18:0, 2-16:1) MIPC-C (C24)) (r_3398), EC 2.-.-.-
   mannosylinositol phosphorylceramide C (C24) [Golgi] + 1-phosphatidyl-1D-myo-inositol (1-18:0, 2-16:1) [Golgi membrane] => inositol phosphomannosylinositol phosphoceramide C (C24) [Golgi] + diglyceride (1-18:0, 2-16:1) [Golgi membrane]
   Genes: IPT1

1799. inositol phosphomannosylinositol phosphoceramide C (C24) [Golgi] SLIME rxn (r_1485)
   inositol phosphomannosylinositol phosphoceramide C (C24) [Golgi] => 1.33053 inositol phosphomannosylinositol phosphoceramide backbone [Golgi] + 0.284483 C18:0 chain [cytoplasm] + 0.368644 C24:0 chain [cytoplasm]

1800. M(IP)2C transport (r_1923)
   inositol phosphomannosylinositol phosphoceramide C (C24) [Golgi] => inositol phosphomannosylinositol phosphoceramide C (C24) [endoplasmic reticulum]

1801. M(IP)2C transport (reversible) (r_1923_REV)
   inositol phosphomannosylinositol phosphoceramide C (C24) [endoplasmic reticulum] => inositol phosphomannosylinositol phosphoceramide C (C24) [Golgi]

1802. inositolphosphotransferase (PI (1-18:0, 2-16:1) MIPC-C (C26)) (r_3406), EC 2.-.-.-
   mannosylinositol phosphorylceramide C (C26) [Golgi] + 1-phosphatidyl-1D-myo-inositol (1-18:0, 2-16:1) [Golgi membrane] => inositol phosphomannosylinositol phosphoceramide C (C26) [Golgi] + diglyceride (1-18:0, 2-16:1) [Golgi membrane]
   Genes: IPT1

1803. inositol phosphomannosylinositol phosphoceramide C (C26) [Golgi] SLIME rxn (r_1486)
   inositol phosphomannosylinositol phosphoceramide C (C26) [Golgi] => 1.35858 inositol phosphomannosylinositol phosphoceramide backbone [Golgi] + 0.284483 C18:0 chain [cytoplasm] + 0.396698 C26:0 chain [cytoplasm]

1804. M(IP)2C transport (r_1928)
   inositol phosphomannosylinositol phosphoceramide C (C26) [Golgi] => inositol phosphomannosylinositol phosphoceramide C (C26) [endoplasmic reticulum]

1805. M(IP)2C transport (reversible) (r_1928_REV)
   inositol phosphomannosylinositol phosphoceramide C (C26) [endoplasmic reticulum] => inositol phosphomannosylinositol phosphoceramide C (C26) [Golgi]

1806. inositolphosphotransferase (PI (1-18:0, 2-16:1) MIPC-D (C24)) (r_3414), EC 2.-.-.-
   mannosylinositol phosphorylceramide D (C24) [Golgi] + 1-phosphatidyl-1D-myo-inositol (1-18:0, 2-16:1) [Golgi membrane] => inositol phosphomannosylinositol phosphoceramide D (C24) [Golgi] + diglyceride (1-18:0, 2-16:1) [Golgi membrane]
   Genes: IPT1

1807. inositol phosphomannosylinositol phosphoceramide D (C24) [Golgi] SLIME rxn (r_1487)
   inositol phosphomannosylinositol phosphoceramide D (C24) [Golgi] => 1.34653 inositol phosphomannosylinositol phosphoceramide backbone [Golgi] + 0.284483 C18:0 chain [cytoplasm] + 0.368644 C24:0 chain [cytoplasm]

1808. M(IP)2C transport (r_1924)
   inositol phosphomannosylinositol phosphoceramide D (C24) [Golgi] => inositol phosphomannosylinositol phosphoceramide D (C24) [endoplasmic reticulum]

1809. M(IP)2C transport (reversible) (r_1924_REV)
   inositol phosphomannosylinositol phosphoceramide D (C24) [endoplasmic reticulum] => inositol phosphomannosylinositol phosphoceramide D (C24) [Golgi]

1810. inositolphosphotransferase (PI (1-18:0, 2-16:1) MIPC-D (C26)) (r_3422), EC 2.-.-.-
   mannosylinositol phosphorylceramide D (C26) [Golgi] + 1-phosphatidyl-1D-myo-inositol (1-18:0, 2-16:1) [Golgi membrane] => inositol phosphomannosylinositol phosphoceramide D (C26) [Golgi] + diglyceride (1-18:0, 2-16:1) [Golgi membrane]
   Genes: IPT1

1811. inositol phosphomannosylinositol phosphoceramide D (C26) [Golgi] SLIME rxn (r_1488)
   inositol phosphomannosylinositol phosphoceramide D (C26) [Golgi] => 1.37458 inositol phosphomannosylinositol phosphoceramide backbone [Golgi] + 0.284483 C18:0 chain [cytoplasm] + 0.396698 C26:0 chain [cytoplasm]

1812. M(IP)2C transport (r_1929)
   inositol phosphomannosylinositol phosphoceramide D (C26) [Golgi] => inositol phosphomannosylinositol phosphoceramide D (C26) [endoplasmic reticulum]

1813. M(IP)2C transport (reversible) (r_1929_REV)
   inositol phosphomannosylinositol phosphoceramide D (C26) [endoplasmic reticulum] => inositol phosphomannosylinositol phosphoceramide D (C26) [Golgi]

1814. IPC synthase (PI (1-18:0, 2-16:1) ceramide-1 (C24)) (r_3430), EC 2.-.-.-
   ceramide-1 (C24) [Golgi] + 1-phosphatidyl-1D-myo-inositol (1-18:0, 2-16:1) [Golgi membrane] => inositol-P-ceramide A (C24) [Golgi] + diglyceride (1-18:0, 2-16:1) [Golgi membrane]
   Genes: KEI1 and AUR1

1815. inositol-P-ceramide A (C24) [Golgi] SLIME rxn (r_1453)
   inositol-P-ceramide A (C24) [Golgi] => 0.894264 inositol-P-ceramide backbone [Golgi] + 0.284483 C18:0 chain [cytoplasm] + 0.368644 C24:0 chain [cytoplasm]

1816. IPC transport (r_1851)
   inositol-P-ceramide A (C24) [Golgi] => inositol-P-ceramide A (C24) [endoplasmic reticulum]

1817. IPC transport (reversible) (r_1851_REV)
   inositol-P-ceramide A (C24) [endoplasmic reticulum] => inositol-P-ceramide A (C24) [Golgi]

1818. IPC synthase (PI (1-18:0, 2-16:1) ceramide-1 (C26)) (r_3438), EC 2.-.-.-
   ceramide-1 (C26) [Golgi] + 1-phosphatidyl-1D-myo-inositol (1-18:0, 2-16:1) [Golgi membrane] => inositol-P-ceramide A (C26) [Golgi] + diglyceride (1-18:0, 2-16:1) [Golgi membrane]
   Genes: KEI1 and AUR1

1819. inositol-P-ceramide A (C26) [Golgi] SLIME rxn (r_1454)
   inositol-P-ceramide A (C26) [Golgi] => 0.922318 inositol-P-ceramide backbone [Golgi] + 0.284483 C18:0 chain [cytoplasm] + 0.396698 C26:0 chain [cytoplasm]

1820. IPC transport (r_1856)
   inositol-P-ceramide A (C26) [Golgi] => inositol-P-ceramide A (C26) [endoplasmic reticulum]

1821. IPC transport (reversible) (r_1856_REV)
   inositol-P-ceramide A (C26) [endoplasmic reticulum] => inositol-P-ceramide A (C26) [Golgi]

1822. IPC synthase (PI (1-18:0, 2-16:1) ceramide-2 (C24)) (r_3462), EC 2.-.-.-
   ceramide-2 (C24) [Golgi] + 1-phosphatidyl-1D-myo-inositol (1-18:0, 2-16:1) [Golgi membrane] => inositol-P-ceramide B (C24) [Golgi] + diglyceride (1-18:0, 2-16:1) [Golgi membrane]
   Genes: KEI1 and AUR1

1823. inositol-P-ceramide B (C24) [Golgi] SLIME rxn (r_1455)
   inositol-P-ceramide B (C24) [Golgi] => 0.910264 inositol-P-ceramide backbone [Golgi] + 0.284483 C18:0 chain [cytoplasm] + 0.368644 C24:0 chain [cytoplasm]

1824. IPC transport (r_1852)
   inositol-P-ceramide B (C24) [Golgi] => inositol-P-ceramide B (C24) [endoplasmic reticulum]

1825. IPC transport (reversible) (r_1852_REV)
   inositol-P-ceramide B (C24) [endoplasmic reticulum] => inositol-P-ceramide B (C24) [Golgi]

1826. IPC synthase (PI (1-18:0, 2-16:1) ceramide-2 (C26)) (r_3470), EC 2.-.-.-
   ceramide-2 (C26) [Golgi] + 1-phosphatidyl-1D-myo-inositol (1-18:0, 2-16:1) [Golgi membrane] => inositol-P-ceramide B (C26) [Golgi] + diglyceride (1-18:0, 2-16:1) [Golgi membrane]
   Genes: KEI1 and AUR1

1827. inositol-P-ceramide B (C26) [Golgi] SLIME rxn (r_1456)
   inositol-P-ceramide B (C26) [Golgi] => 0.938317 inositol-P-ceramide backbone [Golgi] + 0.284483 C18:0 chain [cytoplasm] + 0.396698 C26:0 chain [cytoplasm]

1828. IPC transport (r_1857)
   inositol-P-ceramide B (C26) [Golgi] => inositol-P-ceramide B (C26) [endoplasmic reticulum]

1829. IPC transport (reversible) (r_1857_REV)
   inositol-P-ceramide B (C26) [endoplasmic reticulum] => inositol-P-ceramide B (C26) [Golgi]

1830. 1-phosphatidyl-1D-myo-inositol (1-18:0, 2-16:1) transport, ER membrane-Golgi membrane (reversible) (r_3807_REV)
   1-phosphatidyl-1D-myo-inositol (1-18:0, 2-16:1) [Golgi membrane] => 1-phosphatidyl-1D-myo-inositol (1-18:0, 2-16:1) [endoplasmic reticulum membrane]

1831. 1-phosphatidyl-1D-myo-inositol (1-18:0, 2-16:1) transport, ER membrane-vacuolar membrane (r_3839)
   1-phosphatidyl-1D-myo-inositol (1-18:0, 2-16:1) [endoplasmic reticulum membrane] => 1-phosphatidyl-1D-myo-inositol (1-18:0, 2-16:1) [vacuolar membrane]

1832. 1-phosphatidyl-1D-myo-inositol (1-18:0, 2-16:1) transport, ER membrane-vacuolar membrane (reversible) (r_3839_REV)
   1-phosphatidyl-1D-myo-inositol (1-18:0, 2-16:1) [vacuolar membrane] => 1-phosphatidyl-1D-myo-inositol (1-18:0, 2-16:1) [endoplasmic reticulum membrane]

1833. 1-phosphatidyl-1D-myo-inositol (1-18:0, 2-16:1) transport, ER membrane-cell envelope (r_3871)
   1-phosphatidyl-1D-myo-inositol (1-18:0, 2-16:1) [endoplasmic reticulum membrane] => 1-phosphatidyl-1D-myo-inositol (1-18:0, 2-16:1) [cell envelope]

1834. 1-phosphatidyl-1D-myo-inositol (1-18:0, 2-16:1) transport, ER membrane-cell envelope (reversible) (r_3871_REV)
   1-phosphatidyl-1D-myo-inositol (1-18:0, 2-16:1) [cell envelope] => 1-phosphatidyl-1D-myo-inositol (1-18:0, 2-16:1) [endoplasmic reticulum membrane]

1835. 1-phosphatidyl-1D-myo-inositol (1-18:0, 2-16:1) transport, ER membrane-nucleus (r_3931)
   1-phosphatidyl-1D-myo-inositol (1-18:0, 2-16:1) [endoplasmic reticulum membrane] => 1-phosphatidyl-1D-myo-inositol (1-18:0, 2-16:1) [nucleus]

1836. 1-phosphatidyl-1D-myo-inositol (1-18:0, 2-16:1) transport, ER membrane-nucleus (reversible) (r_3931_REV)
   1-phosphatidyl-1D-myo-inositol (1-18:0, 2-16:1) [nucleus] => 1-phosphatidyl-1D-myo-inositol (1-18:0, 2-16:1) [endoplasmic reticulum membrane]

1837. lysoPI acyltransferase (1-18:0, 2-16:1), ER membrane (reversible) (r_2462_REV), EC 2.3.-.-
   coenzyme A + 1-phosphatidyl-1D-myo-inositol (1-18:0, 2-16:1) => stearoyl-CoA + sn-2-acyl-1-lysophosphatidylinositol (16:1)  (endoplasmic reticulum membrane)
   Genes: CST26

1838. lysoPI acyltransferase (1-18:0, 2-18:1), ER membrane (r_2463), EC 2.3.-.-
   stearoyl-CoA + sn-2-acyl-1-lysophosphatidylinositol (18:1) => coenzyme A + 1-phosphatidyl-1D-myo-inositol (1-18:0, 2-18:1)  (endoplasmic reticulum membrane)
   Genes: CST26

1839. 1-phosphatidyl-1D-myo-inositol (1-18:0, 2-18:1) transport, ER membrane-Golgi membrane (r_3811)
   1-phosphatidyl-1D-myo-inositol (1-18:0, 2-18:1) [endoplasmic reticulum membrane] => 1-phosphatidyl-1D-myo-inositol (1-18:0, 2-18:1) [Golgi membrane]

1840. inositolphosphotransferase (PI (1-18:0, 2-18:1) MIPC-A (C24)) (r_3354), EC 2.-.-.-
   mannosylinositol phosphorylceramide A (C24) [Golgi] + 1-phosphatidyl-1D-myo-inositol (1-18:0, 2-18:1) [Golgi membrane] => inositol phosphomannosylinositol phosphoceramide A (C24) [Golgi] + diglyceride (1-18:0, 2-18:1) [Golgi membrane]
   Genes: IPT1

1841. inositolphosphotransferase (PI (1-18:0, 2-18:1) MIPC-A (C26)) (r_3362), EC 2.-.-.-
   mannosylinositol phosphorylceramide A (C26) [Golgi] + 1-phosphatidyl-1D-myo-inositol (1-18:0, 2-18:1) [Golgi membrane] => inositol phosphomannosylinositol phosphoceramide A (C26) [Golgi] + diglyceride (1-18:0, 2-18:1) [Golgi membrane]
   Genes: IPT1

1842. inositolphosphotransferase (PI (1-18:0, 2-18:1) MIPC-B' (C24)) (r_3370), EC 2.-.-.-
   mannosylinositol phosphorylceramide B' (C24) [Golgi] + 1-phosphatidyl-1D-myo-inositol (1-18:0, 2-18:1) [Golgi membrane] => inositol phosphomannosylinositol phosphoceramide B' (C24) [Golgi] + diglyceride (1-18:0, 2-18:1) [Golgi membrane]
   Genes: IPT1

1843. inositolphosphotransferase (PI (1-18:0, 2-18:1) MIPC-B' (C26)) (r_3378), EC 2.-.-.-
   mannosylinositol phosphorylceramide B' (C26) [Golgi] + 1-phosphatidyl-1D-myo-inositol (1-18:0, 2-18:1) [Golgi membrane] => inositol phosphomannosylinositol phosphoceramide B' (C26) [Golgi] + diglyceride (1-18:0, 2-18:1) [Golgi membrane]
   Genes: IPT1

1844. inositolphosphotransferase (PI (1-18:0, 2-18:1) MIPC-B (C24)) (r_3386), EC 2.-.-.-
   mannosylinositol phosphorylceramide B (C24) [Golgi] + 1-phosphatidyl-1D-myo-inositol (1-18:0, 2-18:1) [Golgi membrane] => inositol phosphomannosylinositol phosphoceramide B (C24) [Golgi] + diglyceride (1-18:0, 2-18:1) [Golgi membrane]
   Genes: IPT1

1845. inositolphosphotransferase (PI (1-18:0, 2-18:1) MIPC-B (C26)) (r_3394), EC 2.-.-.-
   mannosylinositol phosphorylceramide B (C26) [Golgi] + 1-phosphatidyl-1D-myo-inositol (1-18:0, 2-18:1) [Golgi membrane] => inositol phosphomannosylinositol phosphoceramide B (C26) [Golgi] + diglyceride (1-18:0, 2-18:1) [Golgi membrane]
   Genes: IPT1

1846. inositolphosphotransferase (PI (1-18:0, 2-18:1) MIPC-C (C24)) (r_3402), EC 2.-.-.-
   mannosylinositol phosphorylceramide C (C24) [Golgi] + 1-phosphatidyl-1D-myo-inositol (1-18:0, 2-18:1) [Golgi membrane] => inositol phosphomannosylinositol phosphoceramide C (C24) [Golgi] + diglyceride (1-18:0, 2-18:1) [Golgi membrane]
   Genes: IPT1

1847. inositolphosphotransferase (PI (1-18:0, 2-18:1) MIPC-C (C26)) (r_3410), EC 2.-.-.-
   mannosylinositol phosphorylceramide C (C26) [Golgi] + 1-phosphatidyl-1D-myo-inositol (1-18:0, 2-18:1) [Golgi membrane] => inositol phosphomannosylinositol phosphoceramide C (C26) [Golgi] + diglyceride (1-18:0, 2-18:1) [Golgi membrane]
   Genes: IPT1

1848. inositolphosphotransferase (PI (1-18:0, 2-18:1) MIPC-D (C24)) (r_3418), EC 2.-.-.-
   mannosylinositol phosphorylceramide D (C24) [Golgi] + 1-phosphatidyl-1D-myo-inositol (1-18:0, 2-18:1) [Golgi membrane] => inositol phosphomannosylinositol phosphoceramide D (C24) [Golgi] + diglyceride (1-18:0, 2-18:1) [Golgi membrane]
   Genes: IPT1

1849. inositolphosphotransferase (PI (1-18:0, 2-18:1) MIPC-D (C26)) (r_3426), EC 2.-.-.-
   mannosylinositol phosphorylceramide D (C26) [Golgi] + 1-phosphatidyl-1D-myo-inositol (1-18:0, 2-18:1) [Golgi membrane] => inositol phosphomannosylinositol phosphoceramide D (C26) [Golgi] + diglyceride (1-18:0, 2-18:1) [Golgi membrane]
   Genes: IPT1

1850. IPC synthase (PI (1-18:0, 2-18:1) ceramide-1 (C24)) (r_3434), EC 2.-.-.-
   ceramide-1 (C24) [Golgi] + 1-phosphatidyl-1D-myo-inositol (1-18:0, 2-18:1) [Golgi membrane] => inositol-P-ceramide A (C24) [Golgi] + diglyceride (1-18:0, 2-18:1) [Golgi membrane]
   Genes: KEI1 and AUR1

1851. IPC synthase (PI (1-18:0, 2-18:1) ceramide-1 (C26)) (r_3442), EC 2.-.-.-
   ceramide-1 (C26) [Golgi] + 1-phosphatidyl-1D-myo-inositol (1-18:0, 2-18:1) [Golgi membrane] => inositol-P-ceramide A (C26) [Golgi] + diglyceride (1-18:0, 2-18:1) [Golgi membrane]
   Genes: KEI1 and AUR1

1852. IPC synthase (PI (1-18:0, 2-18:1) ceramide-2 (C24)) (r_3466), EC 2.-.-.-
   ceramide-2 (C24) [Golgi] + 1-phosphatidyl-1D-myo-inositol (1-18:0, 2-18:1) [Golgi membrane] => inositol-P-ceramide B (C24) [Golgi] + diglyceride (1-18:0, 2-18:1) [Golgi membrane]
   Genes: KEI1 and AUR1

1853. IPC synthase (PI (1-18:0, 2-18:1) ceramide-2 (C26)) (r_3474), EC 2.-.-.-
   ceramide-2 (C26) [Golgi] + 1-phosphatidyl-1D-myo-inositol (1-18:0, 2-18:1) [Golgi membrane] => inositol-P-ceramide B (C26) [Golgi] + diglyceride (1-18:0, 2-18:1) [Golgi membrane]
   Genes: KEI1 and AUR1

1854. 1-phosphatidyl-1D-myo-inositol (1-18:0, 2-18:1) transport, ER membrane-Golgi membrane (reversible) (r_3811_REV)
   1-phosphatidyl-1D-myo-inositol (1-18:0, 2-18:1) [Golgi membrane] => 1-phosphatidyl-1D-myo-inositol (1-18:0, 2-18:1) [endoplasmic reticulum membrane]

1855. 1-phosphatidyl-1D-myo-inositol (1-18:0, 2-18:1) transport, ER membrane-vacuolar membrane (r_3843)
   1-phosphatidyl-1D-myo-inositol (1-18:0, 2-18:1) [endoplasmic reticulum membrane] => 1-phosphatidyl-1D-myo-inositol (1-18:0, 2-18:1) [vacuolar membrane]

1856. 1-phosphatidyl-1D-myo-inositol (1-18:0, 2-18:1) transport, ER membrane-vacuolar membrane (reversible) (r_3843_REV)
   1-phosphatidyl-1D-myo-inositol (1-18:0, 2-18:1) [vacuolar membrane] => 1-phosphatidyl-1D-myo-inositol (1-18:0, 2-18:1) [endoplasmic reticulum membrane]

1857. 1-phosphatidyl-1D-myo-inositol (1-18:0, 2-18:1) transport, ER membrane-cell envelope (r_3875)
   1-phosphatidyl-1D-myo-inositol (1-18:0, 2-18:1) [endoplasmic reticulum membrane] => 1-phosphatidyl-1D-myo-inositol (1-18:0, 2-18:1) [cell envelope]

1858. 1-phosphatidyl-1D-myo-inositol (1-18:0, 2-18:1) transport, ER membrane-cell envelope (reversible) (r_3875_REV)
   1-phosphatidyl-1D-myo-inositol (1-18:0, 2-18:1) [cell envelope] => 1-phosphatidyl-1D-myo-inositol (1-18:0, 2-18:1) [endoplasmic reticulum membrane]

1859. 1-phosphatidyl-1D-myo-inositol (1-18:0, 2-18:1) transport, ER membrane-nucleus (r_3935)
   1-phosphatidyl-1D-myo-inositol (1-18:0, 2-18:1) [endoplasmic reticulum membrane] => 1-phosphatidyl-1D-myo-inositol (1-18:0, 2-18:1) [nucleus]

1860. 1-phosphatidyl-1D-myo-inositol (1-18:0, 2-18:1) transport, ER membrane-nucleus (reversible) (r_3935_REV)
   1-phosphatidyl-1D-myo-inositol (1-18:0, 2-18:1) [nucleus] => 1-phosphatidyl-1D-myo-inositol (1-18:0, 2-18:1) [endoplasmic reticulum membrane]

1861. lysoPI acyltransferase (1-18:0, 2-18:1), ER membrane (reversible) (r_2463_REV), EC 2.3.-.-
   coenzyme A + 1-phosphatidyl-1D-myo-inositol (1-18:0, 2-18:1) => stearoyl-CoA + sn-2-acyl-1-lysophosphatidylinositol (18:1)  (endoplasmic reticulum membrane)
   Genes: CST26

1862. stearoyl-CoA transport, cytoplasm-ER membrane (reversible) (r_3519_REV)
   stearoyl-CoA [endoplasmic reticulum membrane] => stearoyl-CoA [cytoplasm]

1863. stearoyl-CoA transport, cytoplasm-ER membrane (r_3519)
   stearoyl-CoA [cytoplasm] => stearoyl-CoA [endoplasmic reticulum membrane]

1864. stearoyl-CoA transport, cytoplasm-lipid particle (r_3579)
   stearoyl-CoA [cytoplasm] => stearoyl-CoA [lipid particle]

1865. stearoyl-CoA transport, cytoplasm-lipid particle (reversible) (r_3579_REV)
   stearoyl-CoA [lipid particle] => stearoyl-CoA [cytoplasm]

1866. sn-2-acyl-1-lysophosphatidylinositol (18:1) [endoplasmic reticulum membrane] SLIME rxn (r_4097)
   sn-2-acyl-1-lysophosphatidylinositol (18:1) [endoplasmic reticulum membrane] => 0.592621 sn-2-acyl-1-lysophosphatidylinositol backbone [endoplasmic reticulum membrane] + 0.282467 C18:1 chain [cytoplasm]

1867. sn-2-acyl-1-lysophosphatidylinositol transport (r_4059)
   sn-2-acyl-1-lysophosphatidylinositol backbone [endoplasmic reticulum membrane] => sn-2-acyl-1-lysophosphatidylinositol backbone [cytoplasm]

1868. 1-phosphatidyl-1D-myo-inositol (1-18:0, 2-18:1) transport, cytoplasm-ER membrane (reversible) (r_3568_REV)
   1-phosphatidyl-1D-myo-inositol (1-18:0, 2-18:1) [endoplasmic reticulum membrane] => 1-phosphatidyl-1D-myo-inositol (1-18:0, 2-18:1) [cytoplasm]

1869. 1-phosphatidyl-1D-myo-inositol (1-18:0, 2-18:1) [cytoplasm] SLIME rxn (r_3969)
   1-phosphatidyl-1D-myo-inositol (1-18:0, 2-18:1) => 0.865136 1-phosphatidyl-1D-myo-inositol backbone + 0.284483 C18:0 chain + 0.282467 C18:1 chain  (cytoplasm)

1870. 1-phosphatidyl-1D-myo-inositol (1-18:0, 2-18:1) transport, cytoplasm-ER membrane (r_3568)
   1-phosphatidyl-1D-myo-inositol (1-18:0, 2-18:1) [cytoplasm] => 1-phosphatidyl-1D-myo-inositol (1-18:0, 2-18:1) [endoplasmic reticulum membrane]

1871. sn-2-acyl-1-lysophosphatidylinositol (16:1) [endoplasmic reticulum membrane] SLIME rxn (r_4096)
   sn-2-acyl-1-lysophosphatidylinositol (16:1) [endoplasmic reticulum membrane] => 0.564567 sn-2-acyl-1-lysophosphatidylinositol backbone [endoplasmic reticulum membrane] + 0.254413 C16:1 chain [cytoplasm]

1872. 1-phosphatidyl-1D-myo-inositol (1-18:0, 2-16:1) transport, cytoplasm-ER membrane (reversible) (r_3564_REV)
   1-phosphatidyl-1D-myo-inositol (1-18:0, 2-16:1) [endoplasmic reticulum membrane] => 1-phosphatidyl-1D-myo-inositol (1-18:0, 2-16:1) [cytoplasm]

1873. 1-phosphatidyl-1D-myo-inositol (1-18:0, 2-16:1) [cytoplasm] SLIME rxn (r_3965)
   1-phosphatidyl-1D-myo-inositol (1-18:0, 2-16:1) => 0.837082 1-phosphatidyl-1D-myo-inositol backbone + 0.254413 C16:1 chain + 0.284483 C18:0 chain  (cytoplasm)

1874. 1-phosphatidyl-1D-myo-inositol (1-18:0, 2-16:1) transport, cytoplasm-ER membrane (r_3564)
   1-phosphatidyl-1D-myo-inositol (1-18:0, 2-16:1) [cytoplasm] => 1-phosphatidyl-1D-myo-inositol (1-18:0, 2-16:1) [endoplasmic reticulum membrane]

1875. PI 3,5-P2 phosphatase (1-16:0, 2-16:1), vacuolar membrane (r_3216), EC 3.1.3.-
   H2O + 1-phosphatidyl-1D-myo-inositol 3,5-bisphosphate (1-16:0, 2-16:1) => phosphate + 1-phosphatidyl-1D-myo-inositol 3-phosphate (1-16:0, 2-16:1)  (vacuolar membrane)
   Genes: VAC14 and FIG4

1876. 1-phosphatidyl-1D-myo-inositol 3-phosphate (1-16:0, 2-16:1) transport, vacuolar membrane-ER membrane (r_3861)
   1-phosphatidyl-1D-myo-inositol 3-phosphate (1-16:0, 2-16:1) [vacuolar membrane] => 1-phosphatidyl-1D-myo-inositol 3-phosphate (1-16:0, 2-16:1) [endoplasmic reticulum membrane]

1877. 1-phosphatidyl-1D-myo-inositol 3-phosphate (1-16:0, 2-16:1) transport, vacuolar membrane-ER membrane (reversible) (r_3861_REV)
   1-phosphatidyl-1D-myo-inositol 3-phosphate (1-16:0, 2-16:1) [endoplasmic reticulum membrane] => 1-phosphatidyl-1D-myo-inositol 3-phosphate (1-16:0, 2-16:1) [vacuolar membrane]

1878. 1-phosphatidyl-1D-myo-inositol 3-phosphate (1-16:0, 2-16:1) transport, vacuolar membrane-Golgi membrane (r_3941)
   1-phosphatidyl-1D-myo-inositol 3-phosphate (1-16:0, 2-16:1) [vacuolar membrane] => 1-phosphatidyl-1D-myo-inositol 3-phosphate (1-16:0, 2-16:1) [Golgi membrane]

1879. 1-phosphatidyl-1D-myo-inositol 3-phosphate (1-16:0, 2-16:1) transport, vacuolar membrane-Golgi membrane (reversible) (r_3941_REV)
   1-phosphatidyl-1D-myo-inositol 3-phosphate (1-16:0, 2-16:1) [Golgi membrane] => 1-phosphatidyl-1D-myo-inositol 3-phosphate (1-16:0, 2-16:1) [vacuolar membrane]

1880. PI 3,5-P2 phosphatase (1-16:1, 2-16:1), vacuolar membrane (r_3217), EC 3.1.3.-
   H2O + 1-phosphatidyl-1D-myo-inositol 3,5-bisphosphate (1-16:1, 2-16:1) => phosphate + 1-phosphatidyl-1D-myo-inositol 3-phosphate (1-16:1, 2-16:1)  (vacuolar membrane)
   Genes: VAC14 and FIG4

1881. 1-phosphatidyl-1D-myo-inositol 3-phosphate (1-16:1, 2-16:1) transport, vacuolar membrane-ER membrane (r_3862)
   1-phosphatidyl-1D-myo-inositol 3-phosphate (1-16:1, 2-16:1) [vacuolar membrane] => 1-phosphatidyl-1D-myo-inositol 3-phosphate (1-16:1, 2-16:1) [endoplasmic reticulum membrane]

1882. 1-phosphatidyl-1D-myo-inositol 3-phosphate (1-16:1, 2-16:1) transport, vacuolar membrane-ER membrane (reversible) (r_3862_REV)
   1-phosphatidyl-1D-myo-inositol 3-phosphate (1-16:1, 2-16:1) [endoplasmic reticulum membrane] => 1-phosphatidyl-1D-myo-inositol 3-phosphate (1-16:1, 2-16:1) [vacuolar membrane]

1883. 1-phosphatidyl-1D-myo-inositol 3-phosphate (1-16:1, 2-16:1) transport, vacuolar membrane-Golgi membrane (r_3942)
   1-phosphatidyl-1D-myo-inositol 3-phosphate (1-16:1, 2-16:1) [vacuolar membrane] => 1-phosphatidyl-1D-myo-inositol 3-phosphate (1-16:1, 2-16:1) [Golgi membrane]

1884. 1-phosphatidyl-1D-myo-inositol 3-phosphate (1-16:1, 2-16:1) transport, vacuolar membrane-Golgi membrane (reversible) (r_3942_REV)
   1-phosphatidyl-1D-myo-inositol 3-phosphate (1-16:1, 2-16:1) [Golgi membrane] => 1-phosphatidyl-1D-myo-inositol 3-phosphate (1-16:1, 2-16:1) [vacuolar membrane]

1885. PI 3,5-P2 phosphatase (1-18:0, 2-16:1), vacuolar membrane (r_3218), EC 3.1.3.-
   H2O + 1-phosphatidyl-1D-myo-inositol 3,5-bisphosphate (1-18:0, 2-16:1) => phosphate + 1-phosphatidyl-1D-myo-inositol 3-phosphate (1-18:0, 2-16:1)  (vacuolar membrane)
   Genes: VAC14 and FIG4

1886. 1-phosphatidyl-1D-myo-inositol 3-phosphate (1-18:0, 2-16:1) transport, vacuolar membrane-ER membrane (r_3863)
   1-phosphatidyl-1D-myo-inositol 3-phosphate (1-18:0, 2-16:1) [vacuolar membrane] => 1-phosphatidyl-1D-myo-inositol 3-phosphate (1-18:0, 2-16:1) [endoplasmic reticulum membrane]

1887. 1-phosphatidyl-1D-myo-inositol 3-phosphate (1-18:0, 2-16:1) transport, vacuolar membrane-ER membrane (reversible) (r_3863_REV)
   1-phosphatidyl-1D-myo-inositol 3-phosphate (1-18:0, 2-16:1) [endoplasmic reticulum membrane] => 1-phosphatidyl-1D-myo-inositol 3-phosphate (1-18:0, 2-16:1) [vacuolar membrane]

1888. 1-phosphatidyl-1D-myo-inositol 3-phosphate (1-18:0, 2-16:1) transport, vacuolar membrane-Golgi membrane (r_3943)
   1-phosphatidyl-1D-myo-inositol 3-phosphate (1-18:0, 2-16:1) [vacuolar membrane] => 1-phosphatidyl-1D-myo-inositol 3-phosphate (1-18:0, 2-16:1) [Golgi membrane]

1889. 1-phosphatidyl-1D-myo-inositol 3-phosphate (1-18:0, 2-16:1) transport, vacuolar membrane-Golgi membrane (reversible) (r_3943_REV)
   1-phosphatidyl-1D-myo-inositol 3-phosphate (1-18:0, 2-16:1) [Golgi membrane] => 1-phosphatidyl-1D-myo-inositol 3-phosphate (1-18:0, 2-16:1) [vacuolar membrane]

1890. PI 3,5-P2 phosphatase (1-18:1, 2-16:1), vacuolar membrane (r_3219), EC 3.1.3.-
   H2O + 1-phosphatidyl-1D-myo-inositol 3,5-bisphosphate (1-18:1, 2-16:1) => phosphate + 1-phosphatidyl-1D-myo-inositol 3-phosphate (1-18:1, 2-16:1)  (vacuolar membrane)
   Genes: VAC14 and FIG4

1891. 1-phosphatidyl-1D-myo-inositol 3-phosphate (1-18:1, 2-16:1) transport, vacuolar membrane-ER membrane (r_3864)
   1-phosphatidyl-1D-myo-inositol 3-phosphate (1-18:1, 2-16:1) [vacuolar membrane] => 1-phosphatidyl-1D-myo-inositol 3-phosphate (1-18:1, 2-16:1) [endoplasmic reticulum membrane]

1892. 1-phosphatidyl-1D-myo-inositol 3-phosphate (1-18:1, 2-16:1) transport, vacuolar membrane-ER membrane (reversible) (r_3864_REV)
   1-phosphatidyl-1D-myo-inositol 3-phosphate (1-18:1, 2-16:1) [endoplasmic reticulum membrane] => 1-phosphatidyl-1D-myo-inositol 3-phosphate (1-18:1, 2-16:1) [vacuolar membrane]

1893. 1-phosphatidyl-1D-myo-inositol 3-phosphate (1-18:1, 2-16:1) transport, vacuolar membrane-Golgi membrane (r_3944)
   1-phosphatidyl-1D-myo-inositol 3-phosphate (1-18:1, 2-16:1) [vacuolar membrane] => 1-phosphatidyl-1D-myo-inositol 3-phosphate (1-18:1, 2-16:1) [Golgi membrane]

1894. 1-phosphatidyl-1D-myo-inositol 3-phosphate (1-18:1, 2-16:1) transport, vacuolar membrane-Golgi membrane (reversible) (r_3944_REV)
   1-phosphatidyl-1D-myo-inositol 3-phosphate (1-18:1, 2-16:1) [Golgi membrane] => 1-phosphatidyl-1D-myo-inositol 3-phosphate (1-18:1, 2-16:1) [vacuolar membrane]